One subsystem of AGORA2 Clostridioides difficile 050 P50 2011, a genome-scale metabolic model of Clostridioides difficile 050 P50 2011, version 2.01: 43 reactions and 38 genes.

1. 5-Amino-4-imidazole carboxylate synthase
   5-Aminoimidazole + CO2 <-> 4-Amino-5-imidazolecarboxylic acid + H+  (cytosol)
   Genes: WP_003431030.1

2. alcophosphamide:NAD+ oxidoreductase
   Aldophosphamide + H+ + NADH <-> Alcophosphamide + NAD+  (cytosol)
   Genes: HMPREF1123_RS18565 or HMPREF1123_RS07450 or WP_003428681.1 or HMPREF1123_RS16705 or WP_003425185.1 or HMPREF1123_RS18050 or WP_003427303.1 or HMPREF1123_RS16565

3. 2-carboxybenzaldehyde dehydrogenase
   H2O + NAD+ + o-Formylbenzoic acid <-> 2 H+ + NADH + Phthalate  (cytosol)
   Genes: WP_003428055.1 or HMPREF1123_RS17420

4. 2-Hydroxy-6-oxo-6-(2-carboxyphenyl)-hexa-2,4-dienoate hydrolase
   2-Hydroxy-6-oxo-6-(2-carboxyphenyl)-hexa-2,4-dienoate + H2O <-> H+ + 2-Oxopent-4-enoate + Phthalate  (cytosol)
   Genes: HMPREF1123_RS06065

5. 2-Hydroxy-6-oxo-(2-aminophenyl)-hexa-2,4-dienoate benzoylhydrolase
   2-Hydroxy-6-oxo-(2-aminophenyl)-hexa-2,4-dienoate + H2O <-> anthranilate + H+ + 2-Oxopent-4-enoate  (cytosol)
   Genes: HMPREF1123_RS06065

6. 2-Hydroxy-6-oxo-octa-2,4-dienoate acylhydrolase
   2-Hydroxy-6-oxo-octa-2,4-dienoate + H2O <-> H+ + 2-Oxopent-4-enoate + Propionate  (cytosol)
   Genes: HMPREF1123_RS06065

7. 2-chloro-2,5-dihydro-5-oxofuran-2-acetate lyase
   H+ + 2,3,5-Trichloro-cis,cis-muconate <-> Hydrochloric Acid + 2,5-Dichloro-carboxymethylenebut-2-en-4-olide  (cytosol)
   Genes: WP_003431259.1 or WP_003430842.1

8. 3-Chloro-cis,cis-muconate cycloisomerisation
   3-Chloro-cis,cis-muconate + H+ <-> Hydrochloric Acid + 4-Carboxymethylenebut-2-en-4-olide  (cytosol)
   Genes: WP_003430842.1 or WP_003431259.1

9. 2,5-Dichloro-cis,cis-muconate synthase
   Hydrochloric Acid + trans-2-Chlorodienelactone <-> 2,5-Dichloro-cis,cis-muconate + H+  (cytosol)
   Genes: WP_003431259.1 or WP_003430842.1

10. Cyclohexylamine:oxygen oxidoreductase (deaminating)
   Cyclohexylamine + H2O + O2 -> Cyclohexanone + Hydrogen peroxide + Ammonium  (cytosol)
   Genes: KNZ77_RS11635 [WP_003430790.1] or HMPREF1123_RS07600

11. 3-Carboxy-2-hydroxymuconate semialdehyde decarboxylase
   2-Hydroxymuconate semialdehyde + CO2 <-> 3-Carboxy-2-hydroxymuconate semialdehyde + H+  (cytosol)
   Genes: WP_003431030.1

12. Cyanohydrin benzaldehyde-lyase
   Cyanohydrin <-> hydrogen cyanide + Ketone  (cytosol)
   Genes: WP_021388350.1

13. cyclic-imide amidohydrolase (decyclicizing)
   H2O + 2,5-Pyrroledione <-> H+ + Maleamate  (cytosol)
   Genes: HMPREF1123_RS10655 or WP_003429562.1 or WP_003429042.1 or HMPREF1123_RS07255

14. Bis(4-chlorophenyl)methane carboxylase
   Bis(4-chlorophenyl)methane + CO2 <-> Bis(4-chlorophenyl)acetate + H+  (cytosol)
   Genes: WP_003431030.1

15. cis-3-Chloro-2-propene-1-ol:NAD+ oxidoreductase
   cis-3-Chloro-2-propene-1-ol + NAD+ <-> cis-3-Chloroallyl aldehyde + H+ + NADH  (cytosol)
   Genes: HMPREF1123_RS18565 or HMPREF1123_RS07450 or WP_003428681.1 or HMPREF1123_RS16705 or HMPREF1123_RS18050 or WP_003425185.1 or HMPREF1123_RS16565 or WP_003427303.1

16. Cyromazine hydrolase
   Cyclopropylmelamine + H2O + H+ <-> N-Cyclopropylammeline + Ammonium  (cytosol)
   Genes: HMPREF1123_RS06320 or KNZ77_RS17500 [WP_003421374.1] or HMPREF1123_RS05785

17. N-Cyclopropylammeline Hydrolase
   N-Cyclopropylammeline + H2O + H+ <-> N-Cyclopropylammelide + Ammonium  (cytosol)
   Genes: HMPREF1123_RS06320 or HMPREF1123_RS05785 or KNZ77_RS17500 [WP_003421374.1]

18. N-Cyclopropylammelide Hydrolase
   N-Cyclopropylammelide + H2O + H+ <-> Cyanuric acid + Cyclopropylamine  (cytosol)
   Genes: HMPREF1123_RS06320 or HMPREF1123_RS05785 or KNZ77_RS17500 [WP_003421374.1]

19. citalopram aldehyde:oxygen oxidoreductase
   Citalopram aldehyde + H2O + O2 -> Citalopram propionic acid + Hydrogen peroxide + H+  (cytosol)
   Genes: WP_003429033.1 or WP_003429018.1 or WP_003430642.1

20. 5-deoxy-5-fluorocytidine aminohydrolase
   5-Deoxy-5-fluorocytidine + H2O + H+ <-> 5-Deoxy-5-fluorouridine + Ammonium  (cytosol)
   Genes: HMPREF1123_RS12445

21. formaldehyde:NAD+ oxidoreductase (mycothiol-formylating)
   formaldehyde + Mycothiol + NAD+ <-> H+ + NADH + S-Formylmycothiol  (cytosol)
   Genes: HMPREF1123_RS17420 or WP_003428055.1

22. 5-fluoromuconolactone lyase (decyclizing)
   2-Fluoro-cis,cis-muconate + H+ <-> 5-Fluoromuconolactone  (cytosol)
   Genes: WP_003430842.1 or WP_003431259.1

23. 5-fluorouridine monophosphate:diphosphate phospho-alpha-D-ribosyl-transferase
   5-Fluorouracil + H+ + 5-Phospho-alpha-D-ribose 1-diphosphate <-> 5-Fluorouridine monophosphate + Diphosphate  (cytosol)
   Genes: HMPREF1123_RS11170 or purF [WP_003425288.1]

24. 2-Hydroxyisophthalate Decarboxylase
   H+ + 2-Hydroxy-1,3-benzenedicarboxylic acid <-> CO2 + Salicylic acid, o-Hydroxybenzoic acid  (cytosol)
   Genes: WP_003431030.1

25. Trichloroethanol:NAD+ Oxidoreductase, EC 1.1.1.1
   Chloral Hydrate + H+ + NADH -> Trichloroethanol + H2O + NAD+  (cytosol)
   Genes: WP_003428681.1 or HMPREF1123_RS16705 or HMPREF1123_RS18565 or HMPREF1123_RS07450 or WP_003427303.1 or HMPREF1123_RS16565 or WP_003425185.1 or HMPREF1123_RS18050

26. 4-Hydroxymethylsalicylaldehyde: NAD+ Oxidoreductase
   2-Hydroxy-4-hydroxymethyl-benzaldehyde + H2O + NAD+ <-> 4-Hydroxymethylsalicylate + 2 H+ + NADH  (cytosol)
   Genes: HMPREF1123_RS17420 or WP_003428055.1

27. 1-Hydroxy-2-naphthaldehyde: NAD+ Oxidoreductase
   1-Hydroxy-2-naphthaldehyde + H2O + NAD+ <-> 1-Hydroxy-2-naphthoate + 2 H+ + NADH  (cytosol)
   Genes: WP_003428055.1 or HMPREF1123_RS17420

28. 4-hydroxy-5-phenyltetrahydro-1,3-oxazin-2-one:NAD+ oxidoreductase
   4-Hydroxy-5-phenyltetrahydro-1,3-oxazin-2-one + NAD+ <-> 5-Phenyl-1,3-oxazinane-2,4-dione + H+ + NADH  (cytosol)
   Genes: HMPREF1123_RS07450 or HMPREF1123_RS18565 or WP_003428681.1 or HMPREF1123_RS16705 or WP_003425185.1 or HMPREF1123_RS18050 or WP_003427303.1 or HMPREF1123_RS16565

29. Isopenicillin N epimerase?è
   Isopenicillin N <-> Penicillin N  (cytosol)
   Genes: KNZ77_RS16095 [WP_003422090.1] or HMPREF1123_RS08915

30. 4-Isopropenyl-2-oxy-cyclohexanecarboxyl-CoA Hydrolase
   4-Isopropenyl-2-ketocyclohexane-1-carboxyl-CoA + H2O <-> 3-Isopropenylpimelyl-CoA + H+  (cytosol)
   Genes: HMPREF1123_RS06065

31. ATP:5-methyldeoxycytidine-5-phosphate phosphotransferase
   ATP + Deoxy-5-methylcytidylate <-> 5-Methyldeoxycytidine diphosphate + ADP  (cytosol)
   Genes: pyrH [WP_003430597.1]

32. 3-Methylsalicylaldehyde: NAD+ Oxidoreductase
   H2O + 2-Hydroxy-3-methylbenzaldehyde + NAD+ <-> 3-Methylsalicylate + 2 H+ + NADH  (cytosol)
   Genes: WP_003428055.1 or HMPREF1123_RS17420

33. 1-Naphthaldehyde: NAD+ Oxidoreductase
   1-Naphthaldehyde + H2O + NAD+ <-> alpha-Naphthoic acid + 2 H+ + NADH  (cytosol)
   Genes: HMPREF1123_RS17420 or WP_003428055.1

34. 2-Naphthaldehyde: NAD+ Oxidoreductase
   2-Naphthaldehyde + H2O + NAD+ <-> beta-Naphthoic acid + 2 H+ + NADH  (cytosol)
   Genes: HMPREF1123_RS17420 or WP_003428055.1

35. 6-oxocyclohex-1-ene-1-carbonyl-CoA hydrolase (decyclizing)
   6-Ketoxycyclohex-1-ene-1-carboxyl-CoA + 2 H2O <-> 3-Hydroxypimelyl-CoA + H+  (cytosol)
   Genes: HMPREF1123_RS06065

36. 6-Oxo-2-hydroxy-7-(4-chlorophenyl)-3,8,8-trichloroocta-2E,4E,7E-trienoate hydrolase
   6-Oxo-2-hydroxy-7-(4-chlorophenyl)-3,8,8-trichloroocta-2E,4E,7E- trienoate + H2O <-> 2-(4-Chlorophenyl)-3,3-dichloropropenoate + H+ + 2-Hydroxy-3-chloropenta-2,4-dienoate  (cytosol)
   Genes: HMPREF1123_RS06065

37. Penicillin amidohydrolase
   H2O + Penicillin G <-> 6-Aminopenicillanic acid + H+ + phenylacetate  (cytosol)
   Genes: WP_003426891.1

38. Penicillin amidohydrolase
   H2O + Penicillin <-> 6-Aminopenicillanic acid + R total + H+  (cytosol)
   Genes: WP_003426891.1

39. Pentanamide amidohydrolase
   H2O + Pentanamide <-> Valeric Acid + Ammonium  (cytosol)
   Genes: WP_003428137.1

40. 2-phenyl-1,3-propanediol monocarbamate:NAD+ oxidoreductase
   2-Phenyl-1,3-propanediol monocarbamate + NAD+ <-> 3-Carbamoyl-2-phenylpropionaldehyde + H+ + NADH  (cytosol)
   Genes: HMPREF1123_RS16705 or WP_003428681.1 or HMPREF1123_RS07450 or HMPREF1123_RS18565 or HMPREF1123_RS16565 or WP_003427303.1 or HMPREF1123_RS18050 or WP_003425185.1

41. Styrene-oxide isomerase
   Styrene oxide <-> phenylacetaldehyde  (cytosol)
   Genes: WP_003425750.1

42. trans-3-Chloro-2-propene-1-ol:NAD+ oxidoreductase
   NAD+ + trans-3-Chloro-2-propene-1-ol <-> H+ + NADH + trans-3-Chloroallyl aldehyde  (cytosol)
   Genes: HMPREF1123_RS07450 or HMPREF1123_RS18565 or WP_003428681.1 or HMPREF1123_RS16705 or HMPREF1123_RS18050 or WP_003425185.1 or HMPREF1123_RS16565 or WP_003427303.1

43. ATP:viomycin O-phosphotransferase
   ATP + Viomycin <-> ADP + H+ + O-Phosphoviomycin  (cytosol)
   Genes: KNZ77_RS11990 [WP_003416641.1] or HMPREF1123_RS07955

Subsystem: Xenobiotics metabolism